AGORA2 Campylobacter coli 84 2: Ubiquinone and other terpenoid-quinone biosynthesis
Organism: Campylobacter coli 84 2
19 reactions and 8 genes.

- 2-Demethylmenaquinone 8 + S-Adenosyl-L-methionine <-> S-Adenosyl-L-homocysteine + H+ + Menaquinone 8 in the cytosol. S-adenosylmethione:2-demthylmenaquinone methyltransferase (menaquinone 8), encoded by 887287.3.818.peg.
- chorismate -> 3-[(1-Carboxyvinyl)oxy]benzoate + H2O in the cytosol. Chorismate dehydratase, encoded by 887287.3.1366.peg.
- 3-[(1-Carboxyvinyl)oxy]benzoate + S-Adenosyl-L-methionine + H2O -> 6-Amino-6-deoxyfutalosine + Bicarbonate + L-methionine in the cytosol. Aminodeoxyfutalosine synthase, encoded by 887287.3.598.peg.
- 6-Amino-6-deoxyfutalosine + H2O -> Futalosinate + Ammonium in the cytosol. Aminodeoxyfutalosine deaminase, encoded by 887287.3.673.peg.
- Futalosinate + H2O -> Dehypoxanthine futalosinate + Hypoxanthine in the cytosol. Futalosine hydrolase, encoded by 887287.3.673.peg.
- S-Adenosyl-L-methionine + Dehypoxanthine futalosinate -> Cyclic dehypoxanthine futalosine + 5-Deoxyadenosine + H+ + L-methionine in the cytosol. Dehypoxanthine futalosine:S-adenosyl-L-methionine oxidoreductase (cyclizing), encoded by 887287.3.1509.peg.
- Cyclic dehypoxanthine futalosine -> 1,4-dihydroxy-6-naphthoate + D-Glyceraldehyde in the cytosol. 1,4-dihydroxy-6-naphthoate synthase (predicted reaction), encoded by 887287.3.1575.peg.
- 1,4-dihydroxy-6-naphthoate + H+ + all-trans-Octaprenyl diphosphate -> 2-Demethylmenaquinol 8 + CO2 + Diphosphate in the cytosol. 1,4-dihydroxy-6-naphthoate octaprenyltransferase (predicted reaction), encoded by 887287.3.125.peg or 887287.3.726.peg.
- 2-Demethylmenaquinol 8 + S-Adenosyl-L-methionine -> S-Adenosyl-L-homocysteine + H+ + Menaquinol 8 in the cytosol. S-adenosylmethione:2-demthylmenaquinole methyltransferase (menaquinone 8) (EC 2.1.1.163), no gene assigned.
- 6-Amino-6-deoxyfutalosine + H2O -> Adenine + Dehypoxanthine futalosinate + H+ in the cytosol. Aminodeoxyfutalosine nucleosidase, encoded by 887287.3.673.peg.
- chorismate -> 4-hydroxybenzoate + Pyruvate in the cytosol. Chorismate pyruvate lyase (EC 4.1.3.40), no gene assigned.
- 4-hydroxybenzoate + all-trans-Octaprenyl diphosphate -> 3-Octaprenyl-4-hydroxybenzoate + Diphosphate in the cytosol. Hydroxybenzoate octaprenyltransferase (EC 2.5.1.39), no gene assigned.
- 3-Octaprenyl-4-hydroxybenzoate + H+ -> 2-Octaprenylphenol + CO2 in the cytosol. Octaprenyl-hydroxybenzoate decarboxylase (EC 4.1.1.-), no gene assigned.
- 2-Octaprenylphenol + 2 ATP + 3 H2O + NAD+ -> 2-Octaprenyl-6-hydroxyphenol + 2 ADP + 3 H+ + NADH + 2 phosphate in the cytosol. 2-Octaprenylphenol hydroxylase (anaerobic), no gene assigned.
- 2-Octaprenyl-6-hydroxyphenol + S-Adenosyl-L-methionine -> 2-Octaprenyl-6-methoxyphenol + S-Adenosyl-L-homocysteine + H+ in the cytosol. 2-octaprenyl-6-hydroxyphenol methylase (EC 2.1.1.222, 2.1.1.64), no gene assigned.
- 2-Octaprenyl-6-methoxyphenol + 2 ATP + 3 H2O + NAD+ -> 2-Octaprenyl-6-methoxy-1,4-benzoquinol + 2 ADP + 3 H+ + NADH + 2 phosphate in the cytosol. 2-octaprenyl-6-methoxyphenol hydroxylase (anaerobic) (EC 1.14.13.-), no gene assigned.
- 2-Octaprenyl-6-methoxy-1,4-benzoquinol + S-Adenosyl-L-methionine -> 2-Octaprenyl-3-methyl-6-methoxy- 1,4-benzoquinol + S-Adenosyl-L-homocysteine + H+ in the cytosol. 2-Octaprenyl-6-methoxy-benzoquinol methylase (EC 2.1.1.201), no gene assigned.
- 2-Octaprenyl-3-methyl-6-methoxy- 1,4-benzoquinol + 2 ATP + 3 H2O + NAD+ -> 2-Octaprenyl-3-methyl-5-hydroxy-6-methoxy-1,4-benzoquinol + 2 ADP + 3 H+ + NADH + 2 phosphate in the cytosol. 2-Octaprenyl-3-methyl-6-methoxy-1,4-benzoquinol hydroxylase (anaerobic) (EC 1.14.13.-), no gene assigned.
- 2-Octaprenyl-3-methyl-5-hydroxy-6-methoxy-1,4-benzoquinol + S-Adenosyl-L-methionine -> S-Adenosyl-L-homocysteine + H+ + Ubiquinol-8 in the cytosol. 3-Dimethylubiquinonol 3-methyltransferase (EC 2.1.1.64), no gene assigned.

Genes: 887287.3.673.peg, 887287.3.598.peg, 887287.3.818.peg, 887287.3.1366.peg, 887287.3.125.peg, 887287.3.726.peg, 887287.3.1575.peg, 887287.3.1509.peg